One subsystem of akk_GCF_023516715.1 (Zhangjyfree/fast-mic-manuscript), a genome-scale metabolic model of an organism or community that the file does not name: 7 reactions and 1 gene.

1. Acetamide amidohydrolase, EC 3.5.1.4
   H2O + Acetamide -> NH3 + Acetate  (cytosol)
   Genes: NZ_JAMGSI010000001_1_1072

2. 2-phenylacetamide amidohydrolase, EC 3.5.1.4
   H2O + H+ + 2-Phenylacetamide -> NH3 + PACT  (cytosol)
   Genes: NZ_JAMGSI010000001_1_1072

3. Indole-3-acetamide amidohydrolase, EC 3.5.1.4
   H2O + Indole-3-acetamide -> NH3 + Indoleacetate  (cytosol)
   Genes: NZ_JAMGSI010000001_1_1072

4. 4-Guanidinobutanamide amidohydrolase, EC 3.5.1.4
   H2O + 4-Guanidinobutanamide -> NH3 + 4-Guanidinobutanoate  (cytosol)
   Genes: NZ_JAMGSI010000001_1_1072

5. AMID5, EC 3.5.1.4
   H2O + Acrylamide -> NH3 + Acrylate  (cytosol)
   Genes: NZ_JAMGSI010000001_1_1072

6. Acylamide aminohydrolase, EC 3.5.1.4
   H2O + Benzamide -> NH3 + Benzoate  (cytosol)
   Genes: NZ_JAMGSI010000001_1_1072

7. Monocarboxylic acid amide amidohydrolase, EC 3.5.1.4
   H2O + Monocarboxylic acid amide -> NH3 + Carboxylic acid  (cytosol)
   Genes: NZ_JAMGSI010000001_1_1072

Subsystem: acrylonitrile degradation I